A KEGG organism pathway
Organism: Mycobacterium tuberculosis Beijing/NITR203 (Prokaryotes > Bacteria > Actinomycetota > Mycobacterium)
Genes are placed on KEGG's reference pathway by orthology. The organism may not use every step.

## Reaction sequence 1
1. 5-Phospho-alpha-D-ribose 1-diphosphate + L-Glutamine => 5-Phosphoribosylamine. 5-Phosphoribosylamine + Diphosphate + L-Glutamate <=> L-Glutamine + 5-Phospho-alpha-D-ribose 1-diphosphate + H2O (R01072, EC 2.4.2.14). Catalysed by amidophosphoribosyltransferase: J112_04340.
2. 5-Phosphoribosylamine => 5'-Phosphoribosylglycinamide. ATP + 5-Phosphoribosylamine + Glycine <=> ADP + Orthophosphate + 5'-Phosphoribosylglycinamide (R04144, EC 6.3.4.13). Catalysed by phosphoribosylamine---glycine ligase: J112_04150.
3. 5'-Phosphoribosylglycinamide => 5'-Phosphoribosyl-N-formylglycinamide. 10-Formyltetrahydrofolate + 5'-Phosphoribosylglycinamide <=> Tetrahydrofolate + 5'-Phosphoribosyl-N-formylglycinamide (R04325, EC 2.1.2.2). Catalysed by phosphoribosylglycinamide formyltransferase 1: purN (J112_05160). Alternatively: Formate + ATP + 5'-Phosphoribosylglycinamide <=> ADP + Orthophosphate + 5'-Phosphoribosyl-N-formylglycinamide (R06974, EC 6.3.1.21). Catalysed by phosphoribosylglycinamide formyltransferase 2: purT (J112_02080).
4. 5'-Phosphoribosyl-N-formylglycinamide => 2-(Formamido)-N1-(5'-phosphoribosyl)acetamidine. ATP + 5'-Phosphoribosyl-N-formylglycinamide + L-Glutamine + H2O <=> ADP + Orthophosphate + 2-(Formamido)-N1-(5'-phosphoribosyl)acetamidine + L-Glutamate (R04463, EC 6.3.5.3). Catalysed by phosphoribosylformylglycinamidine synthase subunit PurS: J112_04235; phosphoribosylformylglycinamidine synthase subunit PurQ / glutaminase: J112_04240; phosphoribosylformylglycinamidine synthase subunit PurL: J112_04315.
5. 2-(Formamido)-N1-(5'-phosphoribosyl)acetamidine => Aminoimidazole ribotide. ATP + 2-(Formamido)-N1-(5'-phosphoribosyl)acetamidine <=> ADP + Orthophosphate + Aminoimidazole ribotide (R04208, EC 6.3.3.1). Catalysed by phosphoribosylformylglycinamidine cyclo-ligase: J112_04345.
6. Aminoimidazole ribotide => 5-Carboxyamino-1-(5-phospho-D-ribosyl)imidazole. ATP + Aminoimidazole ribotide + HCO3- <=> ADP + Orthophosphate + 5-Carboxyamino-1-(5-phospho-D-ribosyl)imidazole (R07404, EC 6.3.4.18). Catalysed by 5-(carboxyamino)imidazole ribonucleotide synthase: J112_17610.
7. 5-Carboxyamino-1-(5-phospho-D-ribosyl)imidazole <=> 1-(5-Phospho-D-ribosyl)-5-amino-4-imidazolecarboxylate (R07405, EC 5.4.99.18). Catalysed by 5-(carboxyamino)imidazole ribonucleotide mutase: J112_17605.
8. 1-(5-Phospho-D-ribosyl)-5-amino-4-imidazolecarboxylate <=> 1-(5'-Phosphoribosyl)-5-amino-4-(N-succinocarboxamide)-imidazole. ATP + 1-(5-Phospho-D-ribosyl)-5-amino-4-imidazolecarboxylate + L-Aspartate <=> ADP + Orthophosphate + 1-(5'-Phosphoribosyl)-5-amino-4-(N-succinocarboxamide)-imidazole (R04591, EC 6.3.2.6). Catalysed by phosphoribosylaminoimidazole-succinocarboxamide synthase: J112_04190.
9. 1-(5'-Phosphoribosyl)-5-amino-4-(N-succinocarboxamide)-imidazole <=> 1-(5'-Phosphoribosyl)-5-amino-4-imidazolecarboxamide. 1-(5'-Phosphoribosyl)-5-amino-4-(N-succinocarboxamide)-imidazole <=> Fumarate + 1-(5'-Phosphoribosyl)-5-amino-4-imidazolecarboxamide (R04559, EC 4.3.2.2). Catalysed by adenylosuccinate lyase: J112_04175.
10. 1-(5'-Phosphoribosyl)-5-amino-4-imidazolecarboxamide => 1-(5'-Phosphoribosyl)-5-formamido-4-imidazolecarboxamide. 10-Formyltetrahydrofolate + 1-(5'-Phosphoribosyl)-5-amino-4-imidazolecarboxamide <=> Tetrahydrofolate + 1-(5'-Phosphoribosyl)-5-formamido-4-imidazolecarboxamide (R04560, EC 2.1.2.3). Catalysed by phosphoribosylaminoimidazolecarboxamide formyltransferase / IMP cyclohydrolase: purH (J112_05165).
11. 1-(5'-Phosphoribosyl)-5-formamido-4-imidazolecarboxamide <=> IMP. IMP + H2O <=> 1-(5'-Phosphoribosyl)-5-formamido-4-imidazolecarboxamide (R01127, EC 3.5.4.10). Catalysed by phosphoribosylaminoimidazolecarboxamide formyltransferase / IMP cyclohydrolase: purH.

## Reaction sequence 2
1. IMP => Xanthosine 5'-phosphate. IMP + NAD+ + H2O <=> Xanthosine 5'-phosphate + NADH + H+ (R01130, EC 1.1.1.205). Catalysed by IMP dehydrogenase: J112_18345.
2. Xanthosine 5'-phosphate => GMP. ATP + Xanthosine 5'-phosphate + Ammonia <=> AMP + Diphosphate + GMP (R01230, EC 6.3.5.2). Catalysed by GMP synthase (glutamine-hydrolysing): guaA (J112_18275). Alternatively: ATP + Xanthosine 5'-phosphate + L-Glutamine + H2O <=> AMP + Diphosphate + GMP + L-Glutamate (R01231, EC 6.3.5.2). Catalysed by GMP synthase (glutamine-hydrolysing): guaA.
3. GMP <=> GDP. ATP + GMP <=> ADP + GDP (R00332, EC 2.7.4.8). Catalysed by guanylate kinase: gmk (J112_07485).
4. GDP <=> GTP. ATP + GDP <=> ADP + GTP (R00330, EC 2.7.4.6). Catalysed by nucleoside-diphosphate kinase: ndk (J112_13135).

## Reaction sequence 3
1. IMP => N6-(1,2-Dicarboxyethyl)-AMP. GTP + IMP + L-Aspartate <=> GDP + Orthophosphate + N6-(1,2-Dicarboxyethyl)-AMP (R01135, EC 6.3.4.4). Catalysed by adenylosuccinate synthase: J112_01920.
2. N6-(1,2-Dicarboxyethyl)-AMP => AMP. N6-(1,2-Dicarboxyethyl)-AMP <=> Fumarate + AMP (R01083, EC 4.3.2.2). Catalysed by adenylosuccinate lyase: J112_04175.
3. AMP <=> ADP. ATP + AMP <=> 2 ADP (R00127, EC 2.7.4.3). Catalysed by adenylate kinase: adk (J112_03915).
4. ADP <=> ATP. ATP + NDP <=> ADP + Nucleoside triphosphate (R00331, EC 2.7.4.6). Catalysed by nucleoside-diphosphate kinase: ndk.

## Reaction sequence 4
1. ADP => dADP. dADP + Thioredoxin disulfide + H2O <=> Thioredoxin + ADP (R02017, EC 1.17.4.1). Catalysed by ribonucleoside-diphosphate reductase alpha chain: J112_16345, J112_03055; ribonucleoside-diphosphate reductase beta chain: nrdF2 (J112_16330), J112_01265, nrdF1 (J112_10555).
2. dADP <=> dATP. ATP + dADP <=> ADP + dATP (R01137, EC 2.7.4.6). Catalysed by nucleoside-diphosphate kinase: ndk.
3. New starting compound: GDP => dGDP. dGDP + Thioredoxin disulfide + H2O <=> GDP + Thioredoxin (R02019, EC 1.17.4.1). Catalysed by ribonucleoside-diphosphate reductase alpha chain: J112_16345, J112_03055; ribonucleoside-diphosphate reductase beta chain: nrdF2, J112_01265, nrdF1.
4. dGDP <=> dGTP. ATP + dGDP <=> ADP + dGTP (R01857, EC 2.7.4.6). Catalysed by nucleoside-diphosphate kinase: ndk.
5. New starting compound: CDP => dCDP. dCDP + Thioredoxin disulfide + H2O <=> Thioredoxin + CDP (R02024, EC 1.17.4.1). Catalysed by ribonucleoside-diphosphate reductase alpha chain: J112_16345, J112_03055; ribonucleoside-diphosphate reductase beta chain: nrdF2, J112_01265, nrdF1.
6. dCDP => dCTP. ATP + dCDP <=> ADP + dCTP (R02326, EC 2.7.4.6). Catalysed by nucleoside-diphosphate kinase: ndk.
7. New starting compound: UDP => dUDP. dUDP + Thioredoxin disulfide + H2O <=> Thioredoxin + UDP (R02018, EC 1.17.4.1). Catalysed by ribonucleoside-diphosphate reductase alpha chain: J112_16345, J112_03055; ribonucleoside-diphosphate reductase beta chain: nrdF2, J112_01265, nrdF1.
8. dUDP => dUTP. ATP + dUDP <=> ADP + dUTP (R02331, EC 2.7.4.6). Catalysed by nucleoside-diphosphate kinase: ndk.

## Further reactions
* Adenosine => Inosine. Adenosine + H2O <=> Inosine + Ammonia (R01560, EC 3.5.4.4). Catalysed by adenosine deaminase: J112_17805; purine-nucleoside/S-methyl-5'-thioadenosine phosphorylase / adenosine deaminase: J112_11520.
* Inosine <=> Hypoxanthine. Inosine + Orthophosphate <=> Hypoxanthine + alpha-D-Ribose 1-phosphate (R01863, EC 2.4.2.1). Catalysed by purine-nucleoside phosphorylase: J112_17765; purine-nucleoside/S-methyl-5'-thioadenosine phosphorylase / adenosine deaminase: J112_11520.
* Guanosine <=> Guanine. Guanosine + Orthophosphate <=> Guanine + alpha-D-Ribose 1-phosphate (R02147, EC 2.4.2.1). Catalysed by purine-nucleoside phosphorylase: J112_17765; purine-nucleoside/S-methyl-5'-thioadenosine phosphorylase / adenosine deaminase: J112_11520.
* D-Ribose 5-phosphate => 5-Phospho-alpha-D-ribose 1-diphosphate. ATP + D-Ribose 5-phosphate <=> AMP + 5-Phospho-alpha-D-ribose 1-diphosphate (R01049, EC 2.7.6.1). Catalysed by ribose-phosphate pyrophosphokinase: J112_05485.
* 1-(5'-Phosphoribosyl)-5-amino-4-imidazolecarboxamide <=> 5-Amino-4-imidazolecarboxyamide. 1-(5'-Phosphoribosyl)-5-amino-4-imidazolecarboxamide + Diphosphate <=> 5-Amino-4-imidazolecarboxyamide + 5-Phospho-alpha-D-ribose 1-diphosphate (R04378, EC 2.4.2.7). Catalysed by adenine phosphoribosyltransferase: J112_13860.
* Hypoxanthine => IMP. IMP + Diphosphate <=> Hypoxanthine + 5-Phospho-alpha-D-ribose 1-diphosphate (R01132, EC 2.4.2.8). Catalysed by hypoxanthine phosphoribosyltransferase: J112_19485.
* Adenine <=> Deoxyadenosine. Deoxyadenosine + Orthophosphate <=> Adenine + 2-Deoxy-D-ribose 1-phosphate (R02557, EC 2.4.2.1). Catalysed by purine-nucleoside phosphorylase: J112_17765.
* dAMP <=> dADP. ATP + dAMP <=> ADP + dADP (R01547, EC 2.7.4.3). Catalysed by adenylate kinase: adk.
* Deoxyadenosine => Deoxyinosine. Deoxyadenosine + H2O <=> Deoxyinosine + Ammonia (R02556, EC 3.5.4.4). Catalysed by adenosine deaminase: J112_17805.
* Deoxyinosine <=> Hypoxanthine. Deoxyinosine + Orthophosphate <=> Hypoxanthine + 2-Deoxy-D-ribose 1-phosphate (R02748, EC 2.4.2.1). Catalysed by purine-nucleoside phosphorylase: J112_17765.
* AMP <=> Adenine. AMP + Diphosphate <=> Adenine + 5-Phospho-alpha-D-ribose 1-diphosphate (R00190, EC 2.4.2.7). Catalysed by adenine phosphoribosyltransferase: J112_13860.
* Inosine => Hypoxanthine. Inosine + H2O <=> Hypoxanthine + D-Ribose (R01770, EC 3.2.2.1). Catalysed by purine nucleosidase: J112_18260.
* Adenosine <=> AMP. ATP + Adenosine <=> ADP + AMP (R00185, EC 2.7.1.20). Catalysed by adenosine kinase: J112_11810.
* Adenosine => Adenine. Adenosine + H2O <=> Adenine + D-Ribose (R01245, EC 3.2.2.1). Catalysed by purine nucleosidase: J112_18260.
* Adenosine <=> Adenine. Adenosine + Orthophosphate <=> Adenine + alpha-D-Ribose 1-phosphate (R01561, EC 2.4.2.1). Catalysed by purine-nucleoside phosphorylase: J112_17765; purine-nucleoside/S-methyl-5'-thioadenosine phosphorylase / adenosine deaminase: J112_11520.
* Xanthine => Xanthosine 5'-phosphate. Xanthosine 5'-phosphate + Diphosphate <=> Xanthine + 5-Phospho-alpha-D-ribose 1-diphosphate (R02142, EC 2.4.2.8). Catalysed by hypoxanthine phosphoribosyltransferase: J112_19485.
* Xanthosine => Xanthine. Xanthosine + H2O <=> Xanthine + D-Ribose (R02143, EC 3.2.2.1). Catalysed by purine nucleosidase: J112_18260.
* Xanthosine <=> Xanthine. Xanthosine + Orthophosphate <=> Xanthine + alpha-D-Ribose 1-phosphate (R02297, EC 2.4.2.1). Catalysed by purine-nucleoside phosphorylase: J112_17765.
* Urea => HCO3- + Ammonia. Urea + 2 H2O <=> HCO3- + 2 Ammonia (R13420, EC 3.5.1.5). Catalysed by urease subunit alpha: ureC (J112_09865); urease subunit beta: ureB (J112_09860); urease subunit gamma: ureA (J112_09855).
* ADP => P1,P4-Bis(5'-adenosyl)tetraphosphate. ADP + ATP <=> Orthophosphate + P1,P4-Bis(5'-adenosyl)tetraphosphate (R00126, EC 2.7.7.53). Catalysed by ATP adenylyltransferase: J112_14020.
* ATP => AMP. ATP + H2O <=> AMP + Diphosphate (R00087, EC 3.6.1.9). Catalysed by nucleoside triphosphate diphosphatase: J112_05505.
* ATP => 3',5'-Cyclic AMP. ATP <=> 3',5'-Cyclic AMP + Diphosphate (R00089, EC 4.6.1.1). Catalysed by adenylate cyclase: J112_06805, J112_08695, J112_19595.
* 3',5'-Cyclic AMP => AMP. 3',5'-Cyclic AMP + H2O <=> AMP (R00191, EC 3.1.4.53). Catalysed by 3',5'-cyclic-AMP phosphodiesterase: J112_04325.
* GMP => IMP. IMP + Ammonia + NADP+ <=> GMP + NADPH + H+ (R01134, EC 1.7.1.7). Catalysed by GMP reductase: J112_09830.
* Guanosine => Guanine. Guanosine + H2O <=> Guanine + D-Ribose (R01677, EC 3.2.2.1). Catalysed by purine nucleosidase: J112_18260.
* Guanine => GMP. GMP + Diphosphate <=> Guanine + 5-Phospho-alpha-D-ribose 1-diphosphate (R01229, EC 2.4.2.8). Catalysed by hypoxanthine phosphoribosyltransferase: J112_19485.
* dGTP => dGMP. dGTP + H2O <=> dGMP + Diphosphate (R01855, EC 3.6.1.-). Catalysed by XTP/dITP diphosphohydrolase: J112_07230.
* dGMP <=> dGDP. ATP + dGMP <=> ADP + dGDP (R02090, EC 2.7.4.8). Catalysed by guanylate kinase: gmk.
* N6-Succino-2-amino-2'-deoxyadenylate => dZMP. N6-Succino-2-amino-2'-deoxyadenylate <=> dZMP + Fumarate (R12851, EC 4.3.2.2). Catalysed by adenylosuccinate lyase: J112_04175.
* dZMP => dZDP. dZMP + ATP <=> dZDP + ADP (R12852, EC 2.7.4.8). Catalysed by guanylate kinase: gmk.
* dZDP => dZTP. dZDP + ATP <=> dZTP + ADP (R12853, EC 2.7.4.6). Catalysed by nucleoside-diphosphate kinase: ndk.
* Deoxyguanosine <=> Guanine. Deoxyguanosine + Orthophosphate <=> Guanine + 2-Deoxy-D-ribose 1-phosphate (R01969, EC 2.4.2.1). Catalysed by purine-nucleoside phosphorylase: J112_17765.
* dGTP => Deoxyguanosine. dGTP + H2O <=> Deoxyguanosine + Triphosphate (R01856, EC 3.1.5.1). Catalysed by dGTPase: J112_12575.
* GTP => GMP. GTP + H2O <=> GMP + Diphosphate (R00426, EC 3.6.1.9). Catalysed by nucleoside triphosphate diphosphatase: J112_05505.
* GTP => Guanosine 3'-diphosphate 5'-triphosphate. ATP + GTP <=> AMP + Guanosine 3'-diphosphate 5'-triphosphate (R00429, EC 2.7.6.5). Catalysed by GTP diphosphokinase / guanosine-3',5'-bis(diphosphate) 3'-diphosphatase: J112_13855.
* Guanosine 3'-diphosphate 5'-triphosphate <=> Guanosine 3',5'-bis(diphosphate). Guanosine 3'-diphosphate 5'-triphosphate + H2O <=> Guanosine 3',5'-bis(diphosphate) + Orthophosphate (R03409, EC 3.6.1.11, 3.6.1.40). Catalysed by exopolyphosphatase / guanosine-5'-triphosphate,3'-diphosphate pyrophosphatase: J112_02645, J112_05530.
* Guanosine 3',5'-bis(diphosphate) <=> GDP. Guanosine 3',5'-bis(diphosphate) + H2O <=> GDP + Diphosphate (R00336, EC 3.1.7.2). Catalysed by GTP diphosphokinase / guanosine-3',5'-bis(diphosphate) 3'-diphosphatase: J112_13855.
* GTP => 3',5'-Cyclic GMP. GTP <=> 3',5'-Cyclic GMP + Diphosphate (R00434, EC 4.6.1.1). Catalysed by adenylate cyclase: J112_06805, J112_08695, J112_19595.
* IDP <=> ITP. ATP + IDP <=> ADP + ITP (R00722, EC 2.7.4.6). Catalysed by nucleoside-diphosphate kinase: ndk.
* ITP => IMP. ITP + H2O <=> IMP + Diphosphate (R00720, EC 3.6.1.66). Catalysed by XTP/dITP diphosphohydrolase: J112_07230; nucleoside triphosphate diphosphatase: J112_05505.
* alpha-D-Ribose 1-phosphate <=> D-Ribose 5-phosphate (R01057, EC 5.4.2.2). Catalysed by phosphoglucomutase: J112_16435.
* XTP => Xanthosine 5'-phosphate. XTP + H2O <=> Xanthosine 5'-phosphate + Diphosphate (R02720, EC 3.6.1.66). Catalysed by XTP/dITP diphosphohydrolase: J112_07230.
* dIDP <=> dITP. ATP + dIDP <=> ADP + dITP (R03530, EC 2.7.4.6). Catalysed by nucleoside-diphosphate kinase: ndk.
* dITP => 2'-Deoxyinosine 5'-phosphate. dITP + H2O <=> 2'-Deoxyinosine 5'-phosphate + Diphosphate (R03531, EC 3.6.1.66). Catalysed by XTP/dITP diphosphohydrolase: J112_07230.
* Sulfate => Adenylyl sulfate. ATP + Sulfate <=> Diphosphate + Adenylyl sulfate (R00529, EC 2.7.7.4). Catalysed by bifunctional enzyme CysN/CysC: J112_06925; sulfate adenylyltransferase subunit 2: J112_06920.
* Adenylyl sulfate => 3'-Phosphoadenylyl sulfate. ATP + Adenylyl sulfate <=> ADP + 3'-Phosphoadenylyl sulfate (R00509, EC 2.7.1.25). Catalysed by bifunctional enzyme CysN/CysC: J112_06925.
* Adenylyl sulfate => P1,P4-Bis(5'-adenosyl)tetraphosphate. Adenylyl sulfate + ATP <=> Sulfate + P1,P4-Bis(5'-adenosyl)tetraphosphate (R01618, EC 2.7.7.53). Catalysed by ATP adenylyltransferase: J112_14020.

Name of this pathway: Purine metabolism - Mycobacterium tuberculosis Beijing/NITR203
KEGG pathway mtj00230
Class: Metabolism > Nucleotide metabolism

## Modules complete in this genome
* De novo purine biosynthesis, PRPP + glutamine => IMP (M00048)
* Adenine ribonucleotide biosynthesis, IMP => ADP,ATP (M00049)
* Guanine ribonucleotide biosynthesis, IMP => GDP,GTP (M00050)
* Deoxyribonucleotide biosynthesis, ADP/GDP/CDP/UDP => dATP/dGTP/dCTP/dUTP (M00053)
* PRPP biosynthesis, ribose-5P => PRPP (M00005)
